One subsystem of ModelinRefCondition_ade (SystemsBioinformatics/cbmpy), a genome-scale metabolic model of an organism or community that the file does not name: 7 reactions.
The model file names no subsystems; reactions are grouped by the subsystem or pathway that their identifiers have in BiGG, VMH, KEGG or MetaCyc, so a group may be only a fragment of its pathway.

- NADP+ + Isocitrate → CO2 + NADPH + 2-Oxoglutarate in the cytosol. isocitrate dehydrogenase (NADP), no gene assigned.
- 2-Oxoglutarate + H+ → CO2 + Succinic semialdehyde in the cytosol. 2 oxoglutarate decarboxylase (EC 4.1.1.71), no gene assigned.
- Succinate [cytosol] + FAD [cytosol] ⇌ FADH2 [extracellular space] + Fumarate [cytosol]. Succinate dehydrogenase (EC 1.3.5.1), no gene assigned.
- H2O + Fumarate ⇌ L-Malate in the cytosol. fumarase (EC 4.2.1.2), no gene assigned.
- NAD+ + L-Malate ⇌ H+ + NADH + Oxaloacetate in the cytosol. malate dehydrogenase (EC 1.1.1.299, 1.1.1.37), no gene assigned.
- H2O + Acetyl-CoA + Oxaloacetate → H+ + CoA + Citrate in the cytosol. citrate synthase (EC 2.3.3.1, 2.3.3.16, 2.3.3.3), no gene assigned.
- ATP + CoA + Succinate ⇌ ADP + Phosphate + Succinyl-CoA in the cytosol. succinyl-CoA synthetase (ADP-forming) (EC 6.2.1.5), no gene assigned.

Subsystem: Citric Acid Cycle